Streptomycin biosynthesis in Gardnerella vaginalis
Subsystem of 2702.491 (emmamglass/bacterialvaginosis_interactions), a genome-scale metabolic model of Gardnerella vaginalis. It holds 4 reactions and 4 genes.
The model file names no subsystems; reactions are grouped by the subsystem or pathway that their identifiers have in BiGG, VMH, KEGG or MetaCyc, so a group may be only a fragment of its pathway.
The model names genes by KEGG entries, such as gva:HMPREF0424_1276. These are probably homologs, not this organism's own genes.

reaction | equation | compartment | EC | gene rule | PMID
rxn38174_c: 1D-myo-inositol-3-phosphate lyase (isomerizing) | 6-O-phosphonato-alpha-D-glucopyranose → Inositol 3-phosphate | cytosol | 5.5.1.4 | gva:HMPREF0424_1276 | -
rxn28001_c: Myo-Inositol-1(Or 4)-Monophosphatase | H2O + Inositol 3-phosphate → Phosphate + L-Inositol | cytosol | 3.1.3.25 | gva:HMPREF0424_0896 | -
rxn33182_c: Dtdp-Glucose 4,6-Dehydratase | dTDPglucose → dTDP-4-oxo-6-deoxy-D-glucose + H2O | cytosol | 4.2.1.46 | gva:HMPREF0424_1177 | -
rxn34232_c: Hexokinase | ATP + D-Glucose ⇌ ADP + H+ + D-glucose-6-phosphate | cytosol | 2.7.1.1, 2.7.1.2 | gvh:HMPREF9231_0053 | -